One subsystem of SRR9275264.asm1 (Gibbons-Lab/2021_microbiome_course_data), a genome-scale metabolic model of an organism or community that the file does not name: 13 reactions and 13 genes.
The model file names no subsystems; reactions are grouped by the subsystem or pathway that their identifiers have in BiGG, VMH, KEGG or MetaCyc, so a group may be only a fragment of its pathway.

1. Folate reductase, EC 1.5.1.3
   Folate + NADPH + H+ -> 7,8-Dihydrofolate + NADP+  (cytosol)
   Genes: k141_8_19

2. Formate-tetrahydrofolate ligase, EC 6.3.4.3
   ATP + Formate + 5,6,7,8-Tetrahydrofolate -> 10-Formyltetrahydrofolate + ADP + Phosphate  (cytosol)
   Genes: k141_32_63 or k141_37_36

3. Methenyltetrahydrofolate cyclohydrolase, EC 1.5.1.15, 3.5.4.9
   H2O + 5,10-Methenyltetrahydrofolate <-> 10-Formyltetrahydrofolate + H+  (cytosol)
   Genes: k141_32_63 or k141_37_36

4. Glycolaldehyde dehydrogenase, EC 1.2.1.21
   Glycolaldehyde + H2O + NAD+ -> Glycolate + 2 H+ + NADH  (cytosol)
   Genes: k141_37_165

5. Glycine Cleavage System, EC 1.4.4.2, 1.8.1.4, 2.1.2.10
   Glycine + NAD+ + 5,6,7,8-Tetrahydrofolate -> CO2 + 5,10-Methylenetetrahydrofolate + NADH + Ammonium  (cytosol)
   Genes: k141_37_116 or (k141_20_52 and k141_25_27) or (k141_20_52 and k141_37_116)

6. Methylenetetrahydrofolate dehydrogenase (NADP), EC 1.5.1.5
   5,10-Methylenetetrahydrofolate + NADP+ <-> 5,10-Methenyltetrahydrofolate + NADPH  (cytosol)
   Genes: k141_32_63 or k141_37_36

7. Methenyltetrahydrofolate cyclohydrolase, EC 1.5.1.15, 3.5.4.9
   H2O + 5,10-Methenyltetrahydrofolate -> 10-Formyltetrahydrofolate + H+  (cytosol)
   Genes: k141_37_36

8. Tetrahydrofolate aminomethyltransferase, EC 2.1.2.10
   H2O + 5,10-Methenyltetrahydrofolate -> 5-Formyltetrahydrofolate + H+  (cytosol)
   Genes: k141_37_75

9. 5 formethyltetrahydrofolate cyclo ligase, EC 6.3.3.2
   5-Formyltetrahydrofolate + ATP -> ADP + 5,10-Methenyltetrahydrofolate + Phosphate  (cytosol)
   Genes: k141_33_45

10. Methylenetetrahydrofolate dehydrogenase  NAD, EC 1.5.1.15
   5,10-Methylenetetrahydrofolate + NAD+ -> 5,10-Methenyltetrahydrofolate + NADH  (cytosol)
   Genes: k141_37_36

11. 5 10 methylenetetrahydrofolatereductase  NADPH, EC 1.5.1.20
   2 H+ + 5,10-Methylenetetrahydrofolate + NADPH -> 5-Methyltetrahydrofolate + NADP+  (cytosol)
   Genes: k141_29_187

12. 2-amino-4-hydroxy-6-hydroxymethyldihydropteridine diphosphokinase
   2 Amino 4 hydroxy 6 hydroxymethyl 7 8 dihydropteridine + ATP -> 2 Amino 4 hydroxy 6 hydroxymethyl 7 8 dihydropteridine diphosphate + AMP + H+  (cytosol)
   Genes: k141_8_36 or k141_8_37 or k141_8_38

13. Dihydropteroate synthase, EC 2.5.1.15
   2 Amino 4 hydroxy 6 hydroxymethyl 7 8 dihydropteridine diphosphate + 4-Aminobenzoate -> Dihydropteroate + Diphosphate  (cytosol)
   Genes: k141_8_37

Subsystem: Folate Metabolism